# Glycolysis / Gluconeogenesis - Bacillus sp. V3
KEGG pathway bacv00010
Organism: Bacillus sp. V3 (Prokaryotes > Bacteria > Bacilli > Bacillus)
Projected from a reference pathway through KEGG orthologs, so not all of it need apply to this organism.
Only part of this genome's gene assignments is listed here.
Class: Metabolism > Carbohydrate metabolism

Glycolysis is the process of converting glucose into pyruvate and generating small amounts of ATP (energy) and NADH (reducing power). It is a central pathway that produces important precursor metabolites: six-carbon compounds of glucose-6P and fructose-6P and three-carbon compounds of glycerone-P, glyceraldehyde-3P, glycerate-3P, phosphoenolpyruvate, and pyruvate. Acetyl-CoA, another important precursor metabolite, is produced by oxidative decarboxylation of pyruvate. When the enzyme genes of this pathway are examined in completely sequenced genomes, the reaction steps of three-carbon compounds from glycerone-P to pyruvate form a conserved core module, which is found in almost all organisms and which sometimes contains operon structures in bacterial genomes. Gluconeogenesis is a synthesis pathway of glucose from noncarbohydrate precursors. It is essentially a reversal of glycolysis with minor variations of alternative paths.

Gluconeogenesis, oxaloacetate => fructose-6P (module M00003, complete in this genome)
Step 1: Oxaloacetate => Phosphoenolpyruvate. ATP + Oxaloacetate <=> ADP + Phosphoenolpyruvate + CO2 (R00341, EC 4.1.1.49). Catalysed by phosphoenolpyruvate carboxykinase (ATP): pckA (I7V34_11830).
Step 2: Phosphoenolpyruvate <=> 2-Phospho-D-glycerate. 2-Phospho-D-glycerate <=> Phosphoenolpyruvate + H2O (R00658, EC 4.2.1.11). Catalysed by enolase 1/2/3: eno (I7V34_13330).
Step 3: 2-Phospho-D-glycerate <=> 3-Phospho-D-glycerate (R01518, EC 5.4.2.11). Catalysed by 2,3-bisphosphoglycerate-dependent phosphoglycerate mutase: I7V34_01340.
Step 4: 3-Phospho-D-glycerate <=> 3-Phospho-D-glyceroyl phosphate. Reaction R01512.
Step 5: 3-Phospho-D-glyceroyl phosphate <=> D-Glyceraldehyde 3-phosphate. D-Glyceraldehyde 3-phosphate + Orthophosphate + NAD+ <=> 3-Phospho-D-glyceroyl phosphate + NADH + H+ (R01061, EC 1.2.1.12). Catalysed by glyceraldehyde 3-phosphate dehydrogenase (phosphorylating): gap (I7V34_13350).
Step 6: D-Glyceraldehyde 3-phosphate <=> Glycerone phosphate. Reaction R01015.
Step 7: Glycerone phosphate + D-Glyceraldehyde 3-phosphate <=> D-Fructose 1,6-bisphosphate. D-Fructose 1,6-bisphosphate <=> Glycerone phosphate + D-Glyceraldehyde 3-phosphate (R01068, EC 4.1.2.13). Catalysed by fructose-bisphosphate aldolase, class II: I7V34_15515.
Step 8: D-Fructose 1,6-bisphosphate => D-Fructose 6-phosphate. D-Fructose 1,6-bisphosphate + H2O <=> D-Fructose 6-phosphate + Orthophosphate (R00762, EC 3.1.3.11). Catalysed by fructose-1,6-bisphosphatase II: glpX (I7V34_15500).

Glycolysis (Embden-Meyerhof pathway), glucose => pyruvate (module M00001, complete in this genome)
Step 1: alpha-D-Glucose => alpha-D-Glucose 6-phosphate. Reaction R01786 or R02189 or R09085.
Step 2: alpha-D-Glucose 6-phosphate <=> D-Fructose 6-phosphate. Reaction R13199.
Step 3: D-Fructose 6-phosphate => D-Fructose 1,6-bisphosphate. ATP + D-Fructose 6-phosphate <=> ADP + D-Fructose 1,6-bisphosphate (R00756, EC 2.7.1.11). Catalysed by 6-phosphofructokinase 1: pfkA (I7V34_11285).
Step 4: D-Fructose 1,6-bisphosphate <=> Glycerone phosphate + D-Glyceraldehyde 3-phosphate. Reaction R01068 (I7V34_15515), as in step 7 of module M00003.
Step 5: Glycerone phosphate <=> D-Glyceraldehyde 3-phosphate. Reaction R01015.
Step 6: D-Glyceraldehyde 3-phosphate <=> 3-Phospho-D-glyceroyl phosphate. Reaction R01061 (gap), as in step 5 of module M00003.
Step 7: 3-Phospho-D-glyceroyl phosphate <=> 3-Phospho-D-glycerate. Reaction R01512.
Step 8: 3-Phospho-D-glycerate <=> 2-Phospho-D-glycerate. Reaction R01518 (I7V34_01340), as in step 3 of module M00003.
Step 9: 2-Phospho-D-glycerate <=> Phosphoenolpyruvate. Reaction R00658 (eno), as in step 2 of module M00003.
Step 10: Phosphoenolpyruvate => Pyruvate. ATP + Pyruvate <=> ADP + Phosphoenolpyruvate (R00200, EC 2.7.1.40). Catalysed by pyruvate kinase: pyk (I7V34_11280).

Further reactions
  Pyruvate + Thiamin diphosphate => 2-(alpha-Hydroxyethyl)thiamine diphosphate. Pyruvate + Thiamin diphosphate <=> 2-(alpha-Hydroxyethyl)thiamine diphosphate + CO2 (R00014, EC 1.2.4.1). Catalysed by pyruvate dehydrogenase E1 component subunit alpha: pdhA (I7V34_03050), pdhA (I7V34_19010).
  2-(alpha-Hydroxyethyl)thiamine diphosphate + Enzyme N6-(lipoyl)lysine <=> [Dihydrolipoyllysine-residue acetyltransferase] S-acetyldihydrolipoyllysine + Thiamin diphosphate (R03270, EC 1.2.4.1). Catalysed by pyruvate dehydrogenase E1 component subunit alpha: pdhA.
  [Dihydrolipoyllysine-residue acetyltransferase] S-acetyldihydrolipoyllysine <=> Acetyl-CoA + Enzyme N6-(dihydrolipoyl)lysine. Acetyl-CoA + Enzyme N6-(dihydrolipoyl)lysine <=> CoA + [Dihydrolipoyllysine-residue acetyltransferase] S-acetyldihydrolipoyllysine (R02569, EC 2.3.1.12). Catalysed by pyruvate dehydrogenase E2 component (dihydrolipoyllysine-residue acetyltransferase): I7V34_03060.
  Enzyme N6-(dihydrolipoyl)lysine <=> Enzyme N6-(lipoyl)lysine. Enzyme N6-(dihydrolipoyl)lysine + NAD+ <=> Enzyme N6-(lipoyl)lysine + NADH + H+ (R07618, EC 1.8.1.4). Catalysed by dihydrolipoyl dehydrogenase: lpdA (I7V34_03065), lpdA (I7V34_09455), lpdA (I7V34_19025).
  Acetaldehyde <=> Acetate. Acetaldehyde + NAD+ + H2O <=> Acetate + NADH + H+ (R00710, EC 1.2.1.3). Catalysed by aldehyde dehydrogenase (NAD+): I7V34_12295.
  Acetaldehyde <=> Acetate. Acetaldehyde + NADP+ + H2O <=> Acetate + NADPH + H+ (R00711, EC 1.2.1.-). Catalysed by aldehyde dehydrogenase: I7V34_12325.

Modules complete in this genome
  Glycolysis, core module involving three-carbon compounds (M00002)
  Gluconeogenesis, oxaloacetate => fructose-6P (M00003)
  Glycolysis (Embden-Meyerhof pathway), glucose => pyruvate (M00001)
